bin16_IDBA_re-assembly_contigs.fa_assembly.RAST.mdl (vicru93/Community-scale-metabolic-modelling-in-AD): Methane metabolism
Organism: an organism or community that the file does not name
4 reactions and 8 genes.
The model file names no subsystems; reactions are grouped by the subsystem or pathway that their identifiers have in BiGG, VMH, KEGG or MetaCyc, so a group may be only a fragment of its pathway.

1. S-(hydroxymethyl)glutathione synthase (rxn04791_c0), EC 4.4.1.22
   GSH + Formaldehyde <=> S-(Hydroxymethyl)glutathione  (cytosol)
   Rhea 22491, 22489; KEGG R06982; MetaNetX MNXR99239

2. ATP:D-fructose-6-phosphate 1-phosphotransferase (rxn00545_c0), EC 2.7.1.11
   ATP + D-fructose-6-phosphate => ADP + H+ + D-fructose-1,6-bisphosphate  (cytosol)
   Genes: bin16_IDBA_re-assembly_contigs.fa_assembly.RAST.CDS.673_mRNA and bin16_IDBA_re-assembly_contigs.fa_assembly.RAST.CDS.673 and bin16_IDBA_re-assembly_contigs.fa_assembly.RAST.CDS.417 and bin16_IDBA_re-assembly_contigs.fa_assembly.RAST.CDS.417_mRNA
   Rhea 16112; KEGG R00756; MetaNetX MNXR138694

3. D-Fructose-1,6-bisphosphate 1-phosphohydrolase (rxn00549_c0), EC 3.1.3.11
   H2O + D-fructose-1,6-bisphosphate => Phosphate + D-fructose-6-phosphate  (cytosol)
   Genes: bin16_IDBA_re-assembly_contigs.fa_assembly.RAST.CDS.1062_mRNA and bin16_IDBA_re-assembly_contigs.fa_assembly.RAST.CDS.1062
   Rhea 11065, 11067; KEGG R00762; MetaNetX MNXR138346

4. D-fructose-1,6-bisphosphate D-glyceraldehyde-3-phosphate-lyase (glycerone-phosphate-forming) (rxn00786_c0), EC 4.1.2.13
   D-fructose-1,6-bisphosphate <=> Glycerone-phosphate + Glyceraldehyde3-phosphate  (cytosol)
   Genes: bin16_IDBA_re-assembly_contigs.fa_assembly.RAST.CDS.553 and bin16_IDBA_re-assembly_contigs.fa_assembly.RAST.CDS.553_mRNA
   Rhea 14732; KEGG R01068; MetaNetX MNXR99459

Genes: bin16_IDBA_re-assembly_contigs.fa_assembly.RAST.CDS.673_mRNA, bin16_IDBA_re-assembly_contigs.fa_assembly.RAST.CDS.673, bin16_IDBA_re-assembly_contigs.fa_assembly.RAST.CDS.417, bin16_IDBA_re-assembly_contigs.fa_assembly.RAST.CDS.417_mRNA, bin16_IDBA_re-assembly_contigs.fa_assembly.RAST.CDS.1062_mRNA, bin16_IDBA_re-assembly_contigs.fa_assembly.RAST.CDS.1062, bin16_IDBA_re-assembly_contigs.fa_assembly.RAST.CDS.553, bin16_IDBA_re-assembly_contigs.fa_assembly.RAST.CDS.553_mRNA